Anabaena_variabilis_ATCC_29413_net_KBase_model (jackmeersman/ComputationalBiologyResearch): Valine, leucine and isoleucine degradation
Organism: Trichormus variabilis ATCC 29413
4 reactions and 3 genes.
The model file names no subsystems; reactions are grouped by the subsystem or pathway that their identifiers have in BiGG, VMH, KEGG or MetaCyc, so a group may be only a fragment of its pathway.

1. (S)-3-Hydroxyisobutyryl-CoA hydro-lyase (rxn02949_c0), EC 4.2.1.17
   H2O + Methacrylyl-CoA ⇌ (S)-3-Hydroxyisobutyryl-CoA  (cytosol_0)
   Genes: kb|g.472.peg.5163

2. (2S,3S)-3-Hydroxy-2-methylbutanoyl-CoA hydro-liase (rxn02934_c0), EC 4.2.1.17
   2-methyl-3-hydroxy-butyryl-CoA ⇌ H2O + Tiglyl-CoA  (cytosol_0)
   Genes: kb|g.472.peg.5163

3. Methylmalonyl CoA epimerase (rxn01996_c0), EC 5.1.99.1
   L-methylmalonyl-CoA ⇌ D-methylmalonyl-CoA  (cytosol_0)
   Genes: kb|g.472.peg.4259

4. (2S)-alpha-Leucine 2,3-aminomutase (rxn00807_c0), EC 5.4.3.7
   L-Leucine ⇌ L-beta-Leucine  (cytosol_0)
   Genes: kb|g.472.peg.5243